Cardiolipin Biosynthesis CL(i-12:0/18:2(9Z,11Z)/i-19:0/i-17:0) (SMP0049367, PW050275)

Organism: Homo sapiens
Category: Disease

Description:
Cardiolipin (CL) is an important component of the inner mitochondrial membrane where it constitutes about 20% of the total lipid composition. It is essential for the optimal function of numerous enzymes that are involved in mitochondrial energy metabolism. (Wikipedia) Cardiolipin biosynthesis occurs mainly in the mitochondria, but there also exists an alternative synthesis route for CDP-diacylglycerol that takes place in the endoplasmic reticulum. This second route may supplement this pathway. All membrane-localized enzymes are coloured dark green in the image. First, dihydroxyacetone phosphate (or glycerone phosphate) from glycolysis is used by the cytosolic enzyme glycerol-3-phosphate dehydrogenase [NAD(+)] to synthesize sn-glycerol 3-phosphate. Second, the mitochondrial outer membrane enzyme glycerol-3-phosphate acyltransferase esterifies an acyl-group to the sn-1 position of sn-glycerol 3-phosphate to form 1-acyl-sn-glycerol 3-phosphate (lysophosphatidic acid or LPA). Third, the enzyme 1-acyl-sn-glycerol-3-phosphate acyltransferase converts LPA into phosphatidic acid (PA or 1,2-diacyl-sn-glycerol 3-phosphate) by esterifying an acyl-group to the sn-2 position of the glycerol backbone. PA is then transferred to the inner mitochondrial membrane to continue cardiolipin synthesis. Fourth, magnesium-dependent phosphatidate cytidylyltransferase catalyzes the conversion of PA into CDP-diacylglycerol. Fifth, CDP-diacylglycerol--glycerol-3-phosphate 3-phosphatidyltransferase synthesizes phosphatidylglycerophosphate (PGP). Sixth, phosphatidylglycerophosphatase and protein-tyrosine phosphatase dephosphorylates PGP to form phosphatidylglycerol (PG). Last, cardiolipin synthase catalyzes the synthesis of cardiolipin by transferring a phosphatidyl group from a second CDP-diacylglycerol to PG. It requires a divalent metal cation cofactor. Newly synthesized cardiolipins undergo remodeling, a process carried out by the enzyme tafazzin. A mutated tafazzin gene disrupts this post-synthetic remodeling and causes Barth syndrome (BTHS), an X-linked human disease (PMID: 16973164). BTHS patients seem to lack acyl specificity and consequently, many potential cardiolipin species can exist (PMID: 16226238).

Proteins:
Phosphatidate cytidylyltransferase 2 (CDS2, O95674); Cardiolipin synthase (CRLS1, Q9UJA2); CDP-diacylglycerol--glycerol-3-phosphate 3-phosphatidyltransferase, mitochondrial (PGS1, Q32NB8); Glycerol-3-phosphate acyltransferase 1, mitochondrial (GPAM, Q9HCL2); Glycerol-3-phosphate dehydrogenase [NAD(+)], cytoplasmic (GPD1, P21695); Phosphatidylglycerophosphatase and protein-tyrosine phosphatase 1 (PTPMT1, Q8WUK0); 1-acyl-sn-glycerol-3-phosphate acyltransferase epsilon (AGPAT5, Q9NUQ2)

Metabolites:
(9Z,11Z)-Octadecadienoyl-CoA; CDP-DG(i-12:0/18:2(9Z,11Z)); CDP-DG(i-19:0/i-17:0); CL(i-12:0/18:2(9Z,11Z)/i-19:0/i-17:0); Coenzyme A; Cytidine monophosphate; Cytidine triphosphate; Dihydroxyacetone phosphate; Glycerol 3-phosphate; Hydrogen Ion; Isododecanoyl-CoA; LPA(i-12:0/0:0); NAD; NADH; PA(i-12:0/18:2(9Z,11Z)); PG(i-12:0/18:2(9Z,11Z)); PGP(i-12:0/18:2(9Z,11Z)); Phosphate; Pyrophosphate; Water

Reactions:
1. NADH + Dihydroxyacetone phosphate + Hydrogen Ion => NAD + Glycerol 3-phosphate; catalysed by Glycerol-3-phosphate dehydrogenase [NAD(+)], cytoplasmic (GPD1)
2. Isododecanoyl-CoA + Glycerol 3-phosphate => Coenzyme A + LPA(i-12:0/0:0); catalysed by Glycerol-3-phosphate acyltransferase 1, mitochondrial (GPAM)
3. LPA(i-12:0/0:0) + (9Z,11Z)-Octadecadienoyl-CoA => Coenzyme A + PA(i-12:0/18:2(9Z,11Z)); catalysed by 1-acyl-sn-glycerol-3-phosphate acyltransferase epsilon (AGPAT5)
4. Cytidine triphosphate + PA(i-12:0/18:2(9Z,11Z)) => CDP-DG(i-12:0/18:2(9Z,11Z)) + Pyrophosphate; catalysed by Phosphatidate cytidylyltransferase 2 (CDS2); EC 2.7.7.41
5. CDP-DG(i-12:0/18:2(9Z,11Z)) + Glycerol 3-phosphate => Cytidine monophosphate + PGP(i-12:0/18:2(9Z,11Z)); catalysed by CDP-diacylglycerol--glycerol-3-phosphate 3-phosphatidyltransferase, mitochondrial (PGS1); EC 2.7.8.5
6. PGP(i-12:0/18:2(9Z,11Z)) + Water => PG(i-12:0/18:2(9Z,11Z)) + Phosphate; catalysed by Phosphatidylglycerophosphatase and protein-tyrosine phosphatase 1 (PTPMT1)
7. CDP-DG(i-19:0/i-17:0) + PG(i-12:0/18:2(9Z,11Z)) => Cytidine monophosphate + CL(i-12:0/18:2(9Z,11Z)/i-19:0/i-17:0); catalysed by Cardiolipin synthase (CRLS1)

Linked pathways:
Glycolysis via Dihydroxyacetone phosphate

References:
PMID 16678169, PMID 21173190, PMID 22409430, PMID 18238778, PMID 16460752, PMID 24549054, PMID 7772607, PMID 14702039, PMID 17974005